One subsystem of RA11 (SystemsBioinformatics/pub-data), a genome-scale metabolic model of Pseudomonas putida KT2440: 7 reactions and 6 genes.

- D-glyceraldehyde 3-phosphate + H+ + pyruvate => CO2 + 1-deoxy-D-xylulose 5-phosphate in the system. 1-deoxy-D-xylulose 5-phosphate synthase;1-deoxyxylulose-5-phosphate synthase;1-deoxy-D-xylulose-5-phosphate synthase (EC 2.2.1.7), encoded by PP_0527.
- 2-C-methyl-D-erythritol 4-phosphate + NADP+ <=> 1-deoxy-D-xylulose 5-phosphate + NADPH + H+ in the system. 1-deoxy-D-xylulose 5-phosphate reductoisomerase;1-deoxy-D-ribulose 5-phosphate reductoisomerase (EC 1.1.1.267), encoded by PP_1597.
- 2-C-methyl-D-erythritol 4-phosphate + CTP + H+ => 4-(cytidine 5'-diphospho)-2-C-methyl-D-erythritol + diphosphate in the system. 4-diphosphocytidyl-2C-methyl-D-erythritol synthase (EC 2.7.7.60), encoded by PP_1614.
- 4-(cytidine 5'-diphospho)-2-C-methyl-D-erythritol + ATP => 2-phospho-4-(cytidine 5'-diphospho)-2-C-methyl-D-erythritol + ADP + H+ in the system. 4-(cytidine 5'-diphospho)-2-C-methyl-D-erythritol kinase;4-diphosphocytidyl-2-C-methyl-D-erythritol kinase (EC 2.7.1.148), encoded by PP_0723.
- 2-phospho-4-(cytidine 5'-diphospho)-2-C-methyl-D-erythritol => 2-C-methyl-D-erythritol-2,4-cyclodiphosphate + CMP in the system. 2-C-methyl-D-erythritol 2,4-cyclodiphosphate synthase;2C-methyl-D-erythritol 2,4-cyclodiphosphate synthase (EC 4.6.1.12), encoded by PP_1618.
- (E)-4-hydroxy-3-methylbut-2-en-1-yl diphosphate + 2 H+ + 2 Reduced-ferredoxins => dimethylallyl diphosphate + 2 Oxidized-ferredoxins + H2O in the system. dimethylallyl-diphosphate:NAD(P)+ oxidoreductase (EC 1.17.7.4), encoded by PP_0606.
- (E)-4-hydroxy-3-methylbut-2-en-1-yl diphosphate + 2 H+ + 2 Reduced-ferredoxins => isopentenyl diphosphate + 2 Oxidized-ferredoxins + H2O in the system. isopentenyl-diphosphate:NAD(P)+ oxidoreductase (EC 1.17.7.4), encoded by PP_0606.

Subsystem: methylerythritol phosphate pathway II